Cacetobut_824Reg_lcts (ErlonMendes/Engenharia-Quimica-MATLAB): Amino acid biosynthesis
Organism: Clostridium acetobutylicum ATCC 824
92 reactions and 95 genes.

1. aspartate kinase, irreversible (ASPKi)
   ATP + L-Aspartate → ADP + 4-Phospho-L-aspartate  (cytosol)
   Genes: CAC0278 or CAC1810

2. aspartate-semialdehyde dehydrogenase, irreversible (ASADi)
   H+ + NADPH + 4-Phospho-L-aspartate → Phosphate + NADP+ + L-Aspartate 4-semialdehyde  (cytosol)
   Genes: CAC0022 or CAC0568

3. homoserine dehydrogenase (NADPH) (HSDy), EC 1.1.1.3
   NADP+ + L-Homoserine ⇌ H+ + NADPH + L-Aspartate 4-semialdehyde  (cytosol)
   Genes: CAC0998

4. dihydrodipicolinate synthase (DHDPS)
   Pyruvate + L-Aspartate 4-semialdehyde → H+ + 2 H2O + 2,3-Dihydrodipicolinate  (cytosol)
   Genes: CAC2378 or CAC3600

5. dihydrodipicolinate reductase (NADPH) (DHDPRy), EC 1.3.1.26
   H+ + NADPH + 2,3-Dihydrodipicolinate → NADP+ + 2,3,4,5-Tetrahydrodipicolinate  (cytosol)
   Genes: CAC2379

6. dihydroxy-acid dehydratase (2,3-dihydroxy-3-methylbutanoate) (DHAD1), EC 4.2.1.9
   (R)-2,3-Dihydroxy-3-methylbutanoate → H2O + 3-Methyl-2-oxobutanoate  (cytosol)
   Genes: CAC3604 or CAC3170

7. valine transaminase (VALTA), EC 2.6.1.42, 2.6.1.6
   2-Oxoglutarate + L-Valine ⇌ 3-Methyl-2-oxobutanoate + L-Glutamate  (cytosol)
   Genes: CAC1479 or CAC2226

8. aspartate transaminase (ASPTA), EC 2.6.1.1
   2-Oxoglutarate + L-Aspartate ⇌ Oxaloacetate + L-Glutamate  (cytosol)
   Genes: CAC1819 or CAC0221 or CAC1715 or CAC1001 or CAC2832

9. L-Cysteate:2-oxoglutarate aminotransferase (LCYSTAT), EC 2.6.1.1
   2-Oxoglutarate + L-Cysteate ⇌ L-Glutamate + 3-Sulfopyruvate  (cytosol)
   Genes: CAC1819 or CAC0221 or CAC1715 or CAC1001 or CAC2832

10. acetylornithine transaminase (ACOTA), EC 2.6.1.11
   2-Oxoglutarate + N2-Acetyl-L-ornithine ⇌ L-Glutamate + N-Acetyl-L-glutamate 5-semialdehyde  (cytosol)
   Genes: CAC2388

11. N-acetyl-g-glutamyl-phosphate reductase (AGPR), EC 1.2.1.38
   Phosphate + NADP+ + N-Acetyl-L-glutamate 5-semialdehyde ⇌ H+ + NADPH + N-Acetyl-L-glutamyl 5-phosphate  (cytosol)
   Genes: CAC2390

12. glutamine synthetase (GLNS), EC 6.3.1.2
   ATP + Ammonium + L-Glutamate → ADP + H+ + Phosphate + L-Glutamine  (cytosol)
   Genes: CAC2658

13. anthranilate synthase (ANS), EC 4.1.3.27
   chorismate + L-Glutamine → H+ + Pyruvate + L-Glutamate + Anthranilate  (cytosol)
   Genes: CAC3163 or CAC3162

14. anthranilate phosphoribosyltransferase (ANPRT), EC 2.4.2.18
   Anthranilate + 5-Phospho-alpha-D-ribose 1-diphosphate → Diphosphate + N-(5-Phospho-D-ribosyl)anthranilate  (cytosol)
   Genes: CAC3161

15. phosphoribosylanthranilate isomerase (PRAI), EC 5.3.1.24
   N-(5-Phospho-D-ribosyl)anthranilate ⇌ 1-(2-Carboxyphenylamino)-1-deoxy-D-ribulose 5-phosphate  (cytosol)
   Genes: CAC3159

16. indole-3-glycerol-phosphate synthase (IGPS), EC 4.1.1.48
   H+ + 1-(2-Carboxyphenylamino)-1-deoxy-D-ribulose 5-phosphate → H2O + CO2 + C'-(3-Indolyl)-glycerol 3-phosphate  (cytosol)
   Genes: CAC3160

17. tryptophan synthase (indoleglycerol phosphate) (TRPS1), EC 4.2.1.20
   L-Serine + C'-(3-Indolyl)-glycerol 3-phosphate → H2O + Glyceraldehyde 3-phosphate + L-Tryptophan  (cytosol)
   Genes: CAC3158 and CAC3157

18. tryptophan synthase (indoleglycerol phosphate) (TRPS3), EC 4.1.2.8, 4.2.1.20
   C'-(3-Indolyl)-glycerol 3-phosphate → Glyceraldehyde 3-phosphate + Indole  (cytosol)
   Genes: CAC3158 and CAC3157

19. tryptophan synthase (indole) (TRPS2), EC 4.2.1.122, 4.2.1.20
   L-Serine + Indole → H2O + L-Tryptophan  (cytosol)
   Genes: CAC3158 and CAC3157

20. glutamate 5-kinase (GLU5K), EC 2.7.2.11
   ATP + L-Glutamate → ADP + L-Glutamate 5-phosphate  (cytosol)
   Genes: CAC3253

21. glutamate-5-semialdehyde dehydrogenase (G5SD), EC 1.2.1.41
   H+ + NADPH + L-Glutamate 5-phosphate → Phosphate + NADP+ + L-Glutamate 5-semialdehyde  (cytosol)
   Genes: CAC3254

22. glutamate dehydrogenase (NADP) (GLUDy), EC 1.4.1.13, 1.4.1.3, 1.4.1.4
   H2O + NADP+ + L-Glutamate ⇌ H+ + NADPH + 2-Oxoglutarate + Ammonium  (cytosol)
   Genes: CAC0737

23. L-erythro-4-Hydroxyglutamate:2-oxoglutarate aminotransferase (EHGLAT), EC 2.6.1.23
   2-Oxoglutarate + L-erythro-4-Hydroxyglutamate → 4-Hydroxy-2-oxoglutarate + L-Glutamate  (cytosol)
   Genes: CAC1819 or CAC0221 or CAC1715 or CAC1001 or CAC2832

24. ornithine transacetylase (ORNTAC), EC 2.3.1.35
   L-Glutamate + N2-Acetyl-L-ornithine ⇌ Ornithine + N-Acetyl-L-glutamate  (cytosol)
   Genes: CAC2391 or CAC3020

25. acetylglutamate kinase (ACGK), EC 2.7.2.8
   ATP + N-Acetyl-L-glutamate → ADP + N-Acetyl-L-glutamyl 5-phosphate  (cytosol)
   Genes: CAC2389

26. ornithine carbamoyltransferase (OCBT), EC 2.1.3.3
   Ornithine + Carbamoyl phosphate ⇌ H+ + Phosphate + L-Citrulline  (cytosol)
   Genes: CAC0316

27. argininosuccinate synthase, reversible (ARGSSr)
   ATP + L-Aspartate + L-Citrulline ⇌ H+ + Diphosphate + AMP + N(omega)-(L-Arginino)succinate  (cytosol)
   Genes: CAC0973

28. argininosuccinate lyase (ARGSL), EC 4.3.2.1
   N(omega)-(L-Arginino)succinate ⇌ Fumarate + L-Arginine  (cytosol)
   Genes: CAC0974

29. ornithine cyclodeaminase (ORNCD), EC 4.3.1.12
   Ornithine → Ammonium + L-Proline  (cytosol)

30. proline oxidase (L-proline, NAD) (PRO1x), EC 1.5.1.2, 1.5.99.8
   NAD+ + L-Proline → 2 H+ + NADH + 1-Pyrroline-5-carboxylate  (cytosol)
   Genes: CAC3252

31. pyrroline-5-carboxylate reductase (P5CR), EC 1.5.1.2
   2 H+ + NADPH + 1-Pyrroline-5-carboxylate → NADP+ + L-Proline  (cytosol)
   Genes: CAC3252

32. pyrroline-5-carboxylate reductase (P5CRx), EC 1.5.1.2, 1.5.99.8
   2 H+ + NADH + 1-Pyrroline-5-carboxylate → NAD+ + L-Proline  (cytosol)
   Genes: CAC3252

33. N-acetylglutamate synthase (ACGS), EC 2.3.1.1
   Acetyl-CoA + L-Glutamate → H+ + CoA + N-Acetyl-L-glutamate  (cytosol)
   Genes: CAC2391 or CAC3020

34. leucine transaminase (LEUTA), EC 2.6.1.42, 2.6.1.6, 2.6.1.67
   L-Glutamate + 4-Methyl-2-oxopentanoate ⇌ 2-Oxoglutarate + L-Leucine  (cytosol)
   Genes: CAC1479 or CAC2226

35. glutamate synthase (NADPH) (GLUSy), EC 1.4.1.13
   H+ + NADPH + 2-Oxoglutarate + L-Glutamine → NADP+ + 2 L-Glutamate  (cytosol)
   Genes: CAC0764 and CAC1674 and CAC1673

36. isoleucine transaminase (ILETA), EC 2.6.1.42
   2-Oxoglutarate + L-Isoleucine ⇌ L-Glutamate + (S)-3-Methyl-2-oxopentanoate  (cytosol)
   Genes: CAC1479 or CAC2226

37. histidinol-phosphate transaminase (HSTPT), EC 2.6.1.9
   L-Glutamate + 3-(Imidazol-4-yl)-2-oxopropyl phosphate → 2-Oxoglutarate + L-Histidinol phosphate  (cytosol)
   Genes: CAC3031

38. phenylalanine transaminase (PHETA1), EC 2.6.1.1, 2.6.1.5, 2.6.1.57
   2-Oxoglutarate + Phenyl acetate ⇌ L-Glutamate + Phenylpyruvate  (cytosol)
   Genes: CAC0375 or CAC2380

39. L-Cysteine:2-oxoglutarate aminotransferase (a_15)
   2-Oxoglutarate + L-Cysteine ⇌ Mercaptopyruvate + L-Glutamate  (cytosol)
   Genes: CAC1819 or CAC0221 or CAC1715 or CAC1001 or CAC2832

40. tyrosine-a-ketoglutarate aminotransferase (TYRTA), EC 2.6.1.1, 2.6.1.5, 2.6.1.57
   2-Oxoglutarate + L-Tyrosine ⇌ L-Glutamate + 3-(4-Hydroxyphenyl)pyruvate  (cytosol)
   Genes: CAC1819 or CAC0221 or CAC1715 or CAC1001 or CAC2832

41. succinyldiaminopimelate transaminase (SDPTA), EC 2.6.1.17
   2-Oxoglutarate + N-Succinyl-LL-2,6-diaminoheptanedioate ⇌ L-Glutamate + N-Succinyl-2-L-amino-6-oxoheptanedioate  (cytosol)
   Genes: CAC2380

42. homocitrate synthase (HCITS)
   H2O + Acetyl-CoA + 2-Oxoglutarate → H+ + CoA + Homocitrate  (cytosol)
   Genes: CAC0260

43. histidinol-phosphatase (HISTP), EC 3.1.3.15
   H2O + L-Histidinol phosphate → Phosphate + L-Histidinol  (cytosol)
   Genes: CAC3053 or CAC2727

44. histidinol dehydrogenase (HISTD), EC 1.1.1.23
   H2O + 2 NAD+ + L-Histidinol → 3 H+ + 2 NADH + L-Histidine  (cytosol)
   Genes: CAC0937

45. acetolactate synthase (Also catalyzes ACHBS) (ACLS), EC 2.2.1.6
   H+ + 2 Pyruvate → CO2 + L-Alanine  (cytosol)
   Genes: (CAC3176 and CAC3169) or CAC3652

46. ketol-acid reductoisomerase (2,3-dihydroxy-3-methylbutanoate) (KARA1), EC 1.1.1.383, 1.1.1.86
   NADP+ + (R)-2,3-Dihydroxy-3-methylbutanoate ⇌ H+ + NADPH + L-Alanine  (cytosol)
   Genes: CAC0091

47. 2-aceto-2-hydroxybutanoate synthase (ACHBS), EC 2.2.1.6
   H+ + Pyruvate + 2-Oxobutanoate → CO2 + (S)-2-Aceto-2-hydroxybutanoate  (cytosol)
   Genes: (CAC3176 and CAC3169) or CAC3652

48. ketol-acid reductoisomerase (2-Acetolactate) (KARA2), EC 1.1.1.86
   H+ + NADPH + (S)-2-Aceto-2-hydroxybutanoate ⇌ NADP+ + (R)-2,3-Dihydroxy-3-methylpentanoate  (cytosol)
   Genes: CAC0091

49. Dihydroxy-acid dehydratase (2,3-dihydroxy-3-methylpentanoate) (DHAD2), EC 4.2.1.9
   (R)-2,3-Dihydroxy-3-methylpentanoate → H2O + (S)-3-Methyl-2-oxopentanoate  (cytosol)
   Genes: CAC3604 or CAC3170

50. asparagine synthase (glutamine-hydrolysing) (ASNS1), EC 6.3.5.4
   ATP + H2O + L-Aspartate + L-Glutamine → H+ + Diphosphate + L-Asparagine + AMP + L-Glutamate  (cytosol)
   Genes: CAC2243 or CAC2249

51. D-erythro-imidazole glycerol phosphate synthase (IG3PS), EC 2.4.2.-, 4.1.3.-, 4.3.2.
   L-Glutamine + 5-[(5-phospho-1-deoxyribulos-1-ylamino)methylideneamino]-1-(5-phosphoribosyl)imidazole-4-carboxamide → H+ + L-Glutamate + D-erythro-1-(Imidazol-4-yl)glycerol 3-phosphate + 5-Amino-1-(5-Phospho-D-ribosyl)imidazole-4-carboxamide  (cytosol)
   Genes: CAC0939 and CAC0941

52. imidazoleglycerol-phosphate dehydratase (IGPDH), EC 4.2.1.19
   D-erythro-1-(Imidazol-4-yl)glycerol 3-phosphate → H2O + 3-(Imidazol-4-yl)-2-oxopropyl phosphate  (cytosol)
   Genes: CAC0938

53. homoserine kinase (HSK), EC 2.7.1.39
   ATP + L-Homoserine → ADP + H+ + O-Phospho-L-homoserine  (cytosol)
   Genes: CAC1235

54. threonine synthase (THRS), EC 4.2.3.1
   H2O + O-Phospho-L-homoserine → Phosphate + L-Threonine  (cytosol)
   Genes: CAC0999

55. homoserine O-succinyltransferase (HSST), EC 2.3.1.46
   L-Homoserine + Succinyl-CoA → CoA + O-Succinyl-L-homoserine  (cytosol)
   Genes: CAC1825

56. Cystathionine gamma-synthase (CYSTSg1)
   O-Succinyl-L-homoserine + L-Cysteine → H+ + L-Cystathionine + Succinate  (cytosol)
   Genes: CAC0390

57. cystathionine b-lyase (CYSTL), EC 4.4.1.8
   H2O + L-Cystathionine → Pyruvate + Ammonium + L-Homocysteine  (cytosol)
   Genes: CAC0930 or CAC0391

58. methionine synthase (METS), EC 2.1.1.13
   L-Homocysteine + 5-Methyltetrahydrofolate → H+ + 5,6,7,8-Tetrahydrofolate + 5,10-Methenyltetrahydrofolate  (cytosol)
   Genes: CAC0578

59. formate-tetrahydrofolate ligase (FTHFL)
   ATP + 5,6,7,8-Tetrahydrofolate + Formate ⇌ ADP + Phosphate + 10-Formyltetrahydrofolate  (cytosol)
   Genes: CAC3201

60. glycine hydroxymethyltransferase, reversible (GHMT2r), EC 2.1.2.1
   L-Serine + 5,6,7,8-Tetrahydrofolate ⇌ H2O + Glycine + 5,10-Methylenetetrahydrofolate  (cytosol)
   Genes: CAC2264

61. 5,10-methylenetetrahydrofolate reductase (NADH) (MTHFR2), EC 1.5.1.20
   2 H+ + NADH + 5,10-Methylenetetrahydrofolate → NAD+ + 5-Methyltetrahydrofolate  (cytosol)
   Genes: CAC0291

62. adenosylhomocysteinase (AHC)
   H2O + S-Adenosyl-L-homocysteine ⇌ L-Homocysteine + Adenosine  (cytosol)

63. Cystathionine gamma-synthase (CYSTSg2)
   H2O + O-Succinyl-L-homoserine → H+ + Ammonium + 2-Oxobutanoate + Succinate  (cytosol)
   Genes: CAC0390

64. Cystathionine gamma-synthase (CYSTSg3)
   O-Succinyl-L-homoserine + Hydrogen sulfide → H+ + L-Homocysteine + Succinate  (cytosol)
   Genes: CAC0390

65. 3-isopropylmalate dehydrogenase (IPMD), EC 1.1.1.85
   NAD+ + 3-Carboxy-2-hydroxy-4-methylpentanoate → H+ + NADH + 3-Carboxy-4-methyl-2-oxopentanoate  (cytosol)
   Genes: CAC3171

66. spontaneous reaction (a_14)
   H+ + 3-Carboxy-4-methyl-2-oxopentanoate → CO2 + 4-Methyl-2-oxopentanoate  (cytosol)

67. 3-isopropylmalate dehydratase (IPPMIa), EC 4.2.1.33
   3-Carboxy-2-hydroxy-4-methylpentanoate ⇌ H2O + 2-Isopropylmaleate  (cytosol)
   Genes: CAC3172 and CAC3173

68. 2-isopropylmalate hydratase (IPPMIb), EC 4.2.1.33
   H2O + 2-Isopropylmaleate ⇌ 3-Carboxy-3-hydroxy-4-methylpentanoate  (cytosol)
   Genes: CAC3172 and CAC3173

69. serine O-acetyltransferase (SERAT), EC 2.3.1.30
   Acetyl-CoA + L-Serine ⇌ CoA + O-Acetyl-L-serine  (cytosol)
   Genes: CAC0687

70. Cystathionine gamma-synthase (CYSTSg4)
   O-Acetyl-L-serine + Thiosulfate → Acetate + S-Sulfo-L-cysteine  (cytosol)
   Genes: CAC0390

71. O-acetylserine sulfhydrylase (CYSS), EC 2.5.1.47, 2.5.1.65
   O-Acetyl-L-serine + Hydrogen sulfide → Acetate + L-Cysteine  (cytosol)
   Genes: CAC0931 or CAC2235 or CAC0102 or CAC2783

72. phosphoglycerate dehydrogenase (PGCD), EC 1.1.1.95
   3-Phospho-D-glycerate + NAD+ → H+ + NADH + 3-Phosphohydroxypyruvate  (cytosol)
   Genes: CAC0015 or CAC0089 or CAC0365

73. ATP phosphoribosyltransferase (ATPPRT), EC 2.4.2.17
   ATP + 5-Phospho-alpha-D-ribose 1-diphosphate → Diphosphate + 1-(5-Phosphoribosyl)-ATP  (cytosol)
   Genes: CAC0936

74. phosphoribosyl-ATP pyrophosphatase (PRATPP), EC 3.6.1.31
   H2O + 1-(5-Phosphoribosyl)-ATP → H+ + Diphosphate + 1-(5-Phosphoribosyl)-AMP  (cytosol)
   Genes: CAC0943

75. phosphoribosyl-AMP cyclohydrolase (PRAMPC), EC 3.5.4.19
   H2O + 1-(5-Phosphoribosyl)-AMP → 1-(5-Phosphoribosyl)-5-[(5-phosphoribosylamino)methylideneamino]imidazole-4-carboxamide  (cytosol)
   Genes: CAC0942

76. 1-(5-phosphoribosyl)-5-[(5-phosphoribosylamino)methylideneamino)imidazole-4-carboxamide isomerase (irreversible) (PRMICIi)
   1-(5-Phosphoribosyl)-5-[(5-phosphoribosylamino)methylideneamino]imidazole-4-carboxamide → 5-[(5-phospho-1-deoxyribulos-1-ylamino)methylideneamino]-1-(5-phosphoribosyl)imidazole-4-carboxamide  (cytosol)
   Genes: CAC0940

77. Cystathionine gamma-synthase (CYSTSg5)
   O-Acetyl-L-homoserine + L-Selenocysteine → H+ + Acetate + Selenocystathionine  (cytosol)
   Genes: CAC0390

78. L-Arogenate hydro-lyase (ARGNHL)
   L-Arogenate → H2O + CO2 + Phenyl acetate  (cytosol)
   Genes: CAC0217

79. KDPH synthase (DAHPS)
   H2O + Phosphoenolpyruvate + D-Erythrose 4-phosphate → Phosphate + 2-Dehydro-3-deoxy-D-arabino-heptonate 7-phosphate  (cytosol)
   Genes: CAC0892

80. 3-dehydroquinate synthase (DHQS), EC 4.2.3.4
   2-Dehydro-3-deoxy-D-arabino-heptonate 7-phosphate → Phosphate + 3-Dehydroquinate  (cytosol)
   Genes: CAC0894

81. 3-dehydroquinate dehydratase (DHQD)
   3-Dehydroquinate ⇌ H2O + 3-Dehydroshikimate  (cytosol)
   Genes: CAC0899

82. shikimate dehydrogenase (SHK3D)
   H+ + NADPH + 3-Dehydroshikimate ⇌ NADP+ + Shikimate  (cytosol)
   Genes: CAC0897

83. shikimate kinase (SHKK), EC 2.7.1.71
   ATP + Shikimate → ADP + H+ + Shikimate 5-phosphate  (cytosol)
   Genes: CAC0898

84. 3-phosphoshikimate 1-carboxyvinyltransferase (PSCVT), EC 2.5.1.19
   Phosphoenolpyruvate + Shikimate 5-phosphate ⇌ Phosphate + 5-O-(1-Carboxyvinyl)-3-phosphoshikimate  (cytosol)
   Genes: CAC0895

85. chorismate synthase (CHORS), EC 4.2.3.5
   5-O-(1-Carboxyvinyl)-3-phosphoshikimate → Phosphate + chorismate  (cytosol)
   Genes: CAC0896

86. chorismate mutase (CHORM), EC 5.4.99.5
   chorismate → Prephenate  (cytosol)
   Genes: CAC1234

87. prephenate dehydrogenase (PPND), EC 1.3.1.12
   NAD+ + Prephenate → NADH + CO2 + 3-(4-Hydroxyphenyl)pyruvate  (cytosol)
   Genes: CAC0893

88. prephenate dehydratase (PPNDH), EC 4.2.1.51, 4.2.1.91
   H+ + Prephenate → H2O + CO2 + Phenylpyruvate  (cytosol)
   Genes: CAC0217

89. succinyl-diaminopimelate desuccinylase (SDPDS), EC 3.5.1.18
   H2O + N-Succinyl-LL-2,6-diaminoheptanedioate → LL-2,6-Diaminoheptanedioate + Succinate  (cytosol)
   Genes: CAC2723

90. diaminopimelate epimerase (DAPE), EC 5.1.1.7
   LL-2,6-Diaminoheptanedioate ⇌ meso-2,6-Diaminoheptanedioate  (cytosol)
   Genes: CAC2624

91. diaminopimelate decarboxylase (DAPDC), EC 4.1.1.20
   H+ + meso-2,6-Diaminoheptanedioate → CO2 + L-Lysine  (cytosol)
   Genes: CAC0608

92. S-ribosylhomocysteine cleavage enzyme (RHCCE), EC 4.4.1.21
   S-Ribosyl-L-homocysteine → L-Homocysteine + 4,5-dihydroxy-2,3-pentanedione  (cytosol)
   Genes: CAC2942

Genes: CAC0278, CAC1810, CAC0930, CAC0391, CAC0998, CAC3604, CAC3170, CAC1819, CAC0221, CAC1715, CAC1001, CAC2832, CAC2388, CAC0898, CAC0896, CAC0893, CAC3160, CAC0894, CAC3158, CAC3157, CAC3163, CAC3162, CAC3161, CAC0899, CAC3159, CAC0895, CAC1235, CAC0999, CAC2243, CAC2249, CAC2624, CAC2378, CAC3600, CAC2379, CAC0608, CAC3201, CAC1825, CAC0022, CAC0568, CAC0291, CAC0578, CAC2658, CAC3253, CAC0974, CAC0973, CAC0316, CAC3252, CAC0764, CAC1674, CAC1673, CAC3254, CAC0737, CAC2390, CAC2391, CAC3020, CAC0091, CAC3171, CAC1479, CAC2226, CAC3172, CAC3173, CAC0687, CAC2264, CAC0015, CAC0089, CAC0365, CAC0937, CAC0943, CAC0942, CAC0936, CAC3031, CAC0938, CAC0940, CAC3053, CAC2727, CAC0390, CAC0375, CAC2380, CAC0897, CAC0217, CAC1234, CAC0892, CAC2389, CAC0260, CAC0939, CAC0941, CAC3176, CAC3169, CAC3652, CAC0931, CAC2235, CAC0102, CAC2783, CAC2723, CAC2942